Organism: Shewanella putrefaciens
Category: Metabolite Pathway / Metabolic
Propagated by homology from SMP0653532

Summary
The metabolism of 1-Acyl-sn-glycero-3-phosphoethanolamine compounds represents a tightly coordinated sequence of biosynthetic and degradative processes that connect lipid metabolism with central carbon pathways such as glycolysis. The pathway typically begins with the formation of glycerol 3-phosphate, generated through the NADPH-dependent reduction of dihydroxyacetone phosphate (DHAP) by glycerol-3-phosphate dehydrogenase, linking the lipid pathway to glycolytic intermediates. This glycerol 3-phosphate then serves as a foundational scaffold for phospholipid biosynthesis. In the first acylation step, glycerol-3-phosphate acyltransferase transfers an acyl group from a corresponding acyl-CoA (such as lauroyl-, myristoyl-, or palmitoyl-CoA) to the sn-1 position, producing a lysophosphatidic acid (LysoPA) species. A second acyl chain, typically unsaturated, is added at the sn-2 position by 1-acylglycerol-3-phosphate O-acyltransferase, forming a fully acylated phosphatidic acid (PA). This PA is then activated by CDP-diglyceride synthetase using cytidine triphosphate (CTP) to yield CDP-diacylglycerol (CDP-DG), a key intermediate in the biosynthesis of phospholipids. Through the action of phosphatidylserine synthase, L-serine is incorporated to form phosphatidylserine (PS), which is subsequently decarboxylated by phosphatidylserine decarboxylase to produce phosphatidylethanolamine (PE). This PE can then undergo N-acylation of its ethanolamine headgroup, catalyzed by phospholipase A1, which transfers an additional acyl group (often saturated) from an acyl-CoA to form 1-Acyl-sn-glycero-3-phosphoethanolamine (N-acyl-PE). At this point, the N-acyl-PE molecule may function as a membrane-associated signaling or structural lipid. However, it can also be routed back into central metabolism. Glycerophosphoryl diester phosphodiesterase hydrolyzes the compound to yield 1-acyl-sn-glycerol 3-phosphate, ethanolamine, and a proton. The liberated ethanolamine is further catabolized by ethanolamine ammonia-lyase, which converts it into acetaldehyde and ammonia. Acetaldehyde is then oxidized by acetaldehyde dehydrogenase in the presence of NAD⁺ and Coenzyme A to form acetyl-CoA, a core metabolic intermediate that feeds directly into the TCA cycle or glycolysis via the acetyl-CoA.

Pathway: 2-Acyl-sn-glycero-3-phosphoglycerol (N-C14:0) metabolism (SMP0680330)